modelKMX_Glucoseoxidase (edkerk/pcSecYeastSpecies): Reactions with no subsystem (part 34 of 106)
Organism: an organism or community that the file does not name
17130 reactions and 738 genes.

7326. KLMA 70045 OG M1 M8 GLNG Golgi N linked glycosylation II sec MPOLI complex
   8 GDP-alpha-D-mannose[Golgi] + KLMA 70045 OG M1 M8 GNG G1[Golgi] -> 8 GDP[Golgi] + KLMA 70045 OG M1 M8 GNG G2[Golgi]  (Golgi)

7327. KLMA 70045 OG M1 M8 GLNG Golgi N linked glycosylation III sec MPoLII complex
   62.4 GDP-alpha-D-mannose[Golgi] + KLMA 70045 OG M1 M8 GNG G2[Golgi] -> 62.4 GDP[Golgi] + KLMA 70045 OG M1 M8 GNG G3[Golgi]  (Golgi)

7328. KLMA 70045 OG M1 M8 GLNG Golgi N linked glycosylation II sec Mnn1p Mnn2p Mnn5p complex
   8 GDP-alpha-D-mannose[Golgi] + KLMA 70045 OG M1 M8 GNG G3[Golgi] -> 8 GDP[Golgi] + KLMA 70045 OG M1 M8 GNG G4[Golgi]  (Golgi)

7329. KLMA 70045 OG M1 M8 GNG G4 GLOG Golgi O linked manosylation I sec Kre2p ktr1p ktr3p complex
   3 GDP-alpha-D-mannose[Golgi] + KLMA 70045 OG M1 M8 GNG G4[Golgi] -> 3 GDP[Golgi] + KLMA 70045 OG M1 M8 GNG G4 GOG G1[Golgi]  (Golgi)

7330. KLMA 70045 OG M1 M8 GNG G4 GLOG Golgi O linked manosylation II sec Mnn1p complex
   2 GDP-alpha-D-mannose[Golgi] + KLMA 70045 OG M1 M8 GNG G4 GOG G1[Golgi] -> 2 GDP[Golgi] + KLMA 70045 OG M1 M8 GNG G4 GOG G2[Golgi]  (Golgi)

7331. KLMA_70045_OG_M1_M8_GNG_G4_GOG_G2 Mature
   KLMA 70045 OG M1 M8 GNG G4 GOG G2[Golgi] -> KLMA 70045 OG M1 M8 GNG G4 GOG G2 mature[Golgi]  (Golgi)

7332. KLMA_70045_OG_M1_M8_GNG_G4_GOG_G2_mature_GLER3_final demand
   KLMA_70045_mature -> KLMA_70045_folding  (endoplasmic reticulum)

7333. KLMA 70050 M9 ERAD2B
   KLMA_70050_M9_misf -> KLMA_70050_M9_misf_G1  (endoplasmic reticulum)

7334. KLMA 70050 M9 GPImisfoldII
   KLMA_70050_M9_misf_G3 -> KLMA_70050_M9_misf_G4  (endoplasmic reticulum)

7335. KLMA_70050_M9_Survaliancecplx formation of misfoled protein_Yos9p_Hrd3p_Hrd1p_Usa1p_Der1p
   KLMA_70050_M9_misf_G4 -> KLMA_70050_M9_misf_G5  (endoplasmic reticulum)

7336. KLMA_70050_degradation_misfolding_c
   KLMA 70050 misfolding -> KLMA 70050 subunit  (cytoplasm)

7337. r_KLMA_70050_subunit_degradation
   621 ATP + 621 H2O + KLMA 70050 subunit -> 621 H+ + 621 ADP + 621 phosphate + 34 L-glycine + 47 L-serine + 27 L-glutamate + 11 L-glutamine + 13 L-aspartate + 23 L-alanine + 16 L-asparagine + 12 L-arginine + 26 L-threonine + 8 L-cysteine + 10 L-tryptophan + 21 L-methionine + 59 L-leucine + 32 L-valine + 52 L-isoleucine + 22 L-lysine + 14 L-proline + 7 L-histidine + 32 L-phenylalanine + 13 L-tyrosine  (cytoplasm)

7338. KLMA 70050 M9 cycle accumulation
   KLMA_70050_M9_misf -> KLMA_70050_M9_misf2  (endoplasmic reticulum)

7339. KLMA 70050 M8 GLNG Golgi N linked glycosylation I sec Och1p complex
   GDP-alpha-D-mannose[Golgi] + KLMA 70050 M8[Golgi] -> GDP[Golgi] + KLMA 70050 M8 GNG G1[Golgi]  (Golgi)

7340. KLMA 70050 M8 GLNG Golgi N linked glycosylation II sec MPOLI complex
   GDP-alpha-D-mannose[Golgi] + KLMA 70050 M8 GNG G1[Golgi] -> GDP[Golgi] + KLMA 70050 M8 GNG G2[Golgi]  (Golgi)

7341. KLMA 70050 M8 GLNG Golgi N linked glycosylation III sec MPoLII complex
   7.8 GDP-alpha-D-mannose[Golgi] + KLMA 70050 M8 GNG G2[Golgi] -> 7.8 GDP[Golgi] + KLMA 70050 M8 GNG G3[Golgi]  (Golgi)

7342. KLMA 70050 M8 GLNG Golgi N linked glycosylation II sec Mnn1p Mnn2p Mnn5p complex
   GDP-alpha-D-mannose[Golgi] + KLMA 70050 M8 GNG G3[Golgi] -> GDP[Golgi] + KLMA 70050 M8 GNG G4[Golgi]  (Golgi)

7343. KLMA_70050_M8_GNG_G4 Mature
   KLMA 70050 M8 GNG G4[Golgi] -> KLMA 70050 M8 GNG G4 mature[Golgi]  (Golgi)

7344. KLMA_70077 folding into m
   KLMA 70077 peptide -> KLMA 70077 folding  (mitochondrion)

7345. KLMA_70077 Misfolding
   KLMA 70077 folding -> KLMA 70077 misfolding  (mitochondrion)

7346. KLMA_70077 Misfolding
   KLMA 70077 misfolding -> KLMA 70077 subunit  (mitochondrion)

7347. KLMA_70083_ERAD2B
   KLMA_70083_misf -> KLMA_70083_misf_G1  (endoplasmic reticulum)

7348. KLMA_70083_ER no real function3
   KLMA_70083_misf_G1 -> KLMA_70083_misf_G2  (endoplasmic reticulum)

7349. KLMA_70083_ER no real function4
   KLMA_70083_misf_G2 -> KLMA_70083_misf_G3  (endoplasmic reticulum)

7350. KLMA 70083 GPImisfoldII
   KLMA_70083_misf_G3 -> KLMA_70083_misf_G4  (endoplasmic reticulum)

7351. KLMA_70083_Survaliancecplx formation of misfoled protein_Yos9p_Hrd3p_Hrd1p_Usa1p_Der1p
   KLMA_70083_misf_G4 -> KLMA_70083_misf_G5  (endoplasmic reticulum)

7352. KLMA 70083 ERAD sec Dsk2p Rad23p Uba1p complex
   KLMA 70083 misf G6 -> KLMA 70083 misfolding  (cytoplasm)

7353. KLMA_70083_degradation_misfolding_c
   KLMA 70083 misfolding -> KLMA 70083 subunit  (cytoplasm)

7354. r_KLMA_70083_subunit_degradation
   824 ATP + 824 H2O + KLMA 70083 subunit -> 824 H+ + 824 ADP + 824 phosphate + 36 L-glycine + 56 L-serine + 29 L-glutamate + 16 L-glutamine + 23 L-aspartate + 45 L-alanine + 29 L-asparagine + 24 L-arginine + 44 L-threonine + 7 L-cysteine + 18 L-tryptophan + 16 L-methionine + 60 L-leucine + 56 L-valine + 40 L-isoleucine + 28 L-lysine + 23 L-proline + 14 L-histidine + 44 L-phenylalanine + 27 L-tyrosine  (cytoplasm)

7355. KLMA_70083_cycle_accumulation
   KLMA_70083_misf -> KLMA_70083_misf2  (endoplasmic reticulum)

7356. KLMA_70083 Mature
   KLMA_70083[Golgi] -> KLMA 70083 mature[Golgi]  (Golgi)

7357. KLMA 70086 M9 ERAD2B
   KLMA_70086_M9_misf -> KLMA_70086_M9_misf_G1  (endoplasmic reticulum)

7358. KLMA 70086 M9 GPImisfoldII
   KLMA_70086_M9_misf_G3 -> KLMA_70086_M9_misf_G4  (endoplasmic reticulum)

7359. KLMA_70086_M9_Survaliancecplx formation of misfoled protein_Yos9p_Hrd3p_Hrd1p_Usa1p_Der1p
   KLMA_70086_M9_misf_G4 -> KLMA_70086_M9_misf_G5  (endoplasmic reticulum)

7360. KLMA_70086_degradation_misfolding_c
   KLMA 70086 misfolding -> KLMA 70086 subunit  (cytoplasm)

7361. r_KLMA_70086_subunit_degradation
   724 ATP + 724 H2O + KLMA 70086 subunit -> 724 H+ + 724 ADP + 724 phosphate + 40 L-glycine + 28 L-serine + 52 L-glutamate + 16 L-glutamine + 27 L-aspartate + 35 L-alanine + 28 L-asparagine + 26 L-arginine + 36 L-threonine + 9 L-cysteine + 5 L-tryptophan + 13 L-methionine + 57 L-leucine + 44 L-valine + 34 L-isoleucine + 32 L-lysine + 24 L-proline + 20 L-histidine + 18 L-phenylalanine + 14 L-tyrosine  (cytoplasm)

7362. KLMA 70086 M9 cycle accumulation
   KLMA_70086_M9_misf -> KLMA_70086_M9_misf2  (endoplasmic reticulum)

7363. KLMA 70086 M8 GLNG Golgi N linked glycosylation I sec Och1p complex
   5 GDP-alpha-D-mannose[Golgi] + KLMA 70086 M8[Golgi] -> 5 GDP[Golgi] + KLMA 70086 M8 GNG G1[Golgi]  (Golgi)

7364. KLMA 70086 M8 GLNG Golgi N linked glycosylation II sec MPOLI complex
   5 GDP-alpha-D-mannose[Golgi] + KLMA 70086 M8 GNG G1[Golgi] -> 5 GDP[Golgi] + KLMA 70086 M8 GNG G2[Golgi]  (Golgi)

7365. KLMA 70086 M8 GLNG Golgi N linked glycosylation III sec MPoLII complex
   39 GDP-alpha-D-mannose[Golgi] + KLMA 70086 M8 GNG G2[Golgi] -> 39 GDP[Golgi] + KLMA 70086 M8 GNG G3[Golgi]  (Golgi)

7366. KLMA 70086 M8 GLNG Golgi N linked glycosylation II sec Mnn1p Mnn2p Mnn5p complex
   5 GDP-alpha-D-mannose[Golgi] + KLMA 70086 M8 GNG G3[Golgi] -> 5 GDP[Golgi] + KLMA 70086 M8 GNG G4[Golgi]  (Golgi)

7367. KLMA_70086_M8_GNG_G4 Mature
   KLMA 70086 M8 GNG G4[Golgi] -> KLMA 70086 M8 GNG G4 mature[Golgi]  (Golgi)

7368. KLMA 70104 M9 ERAD2B
   KLMA_70104_M9_misf -> KLMA_70104_M9_misf_G1  (endoplasmic reticulum)

7369. KLMA 70104 M9 GPImisfoldII
   KLMA_70104_M9_misf_G3 -> KLMA_70104_M9_misf_G4  (endoplasmic reticulum)

7370. KLMA_70104_M9_Survaliancecplx formation of misfoled protein_Yos9p_Hrd3p_Hrd1p_Usa1p_Der1p
   KLMA_70104_M9_misf_G4 -> KLMA_70104_M9_misf_G5  (endoplasmic reticulum)

7371. KLMA_70104_degradation_misfolding_c
   KLMA 70104 misfolding -> KLMA 70104 subunit  (cytoplasm)

7372. r_KLMA_70104_subunit_degradation
   900 ATP + 900 H2O + KLMA 70104 subunit -> 900 H+ + 900 ADP + 900 phosphate + 44 L-glycine + 44 L-serine + 23 L-glutamate + 14 L-glutamine + 32 L-aspartate + 49 L-alanine + 28 L-asparagine + 29 L-arginine + 40 L-threonine + 18 L-cysteine + 13 L-tryptophan + 20 L-methionine + 45 L-leucine + 65 L-valine + 50 L-isoleucine + 39 L-lysine + 24 L-proline + 26 L-histidine + 50 L-phenylalanine + 41 L-tyrosine  (cytoplasm)

7373. KLMA 70104 M9 cycle accumulation
   KLMA_70104_M9_misf -> KLMA_70104_M9_misf2  (endoplasmic reticulum)

7374. KLMA 70104 M8 GLNG Golgi N linked glycosylation I sec Och1p complex
   6 GDP-alpha-D-mannose[Golgi] + KLMA 70104 M8[Golgi] -> 6 GDP[Golgi] + KLMA 70104 M8 GNG G1[Golgi]  (Golgi)

7375. KLMA 70104 M8 GLNG Golgi N linked glycosylation II sec MPOLI complex
   6 GDP-alpha-D-mannose[Golgi] + KLMA 70104 M8 GNG G1[Golgi] -> 6 GDP[Golgi] + KLMA 70104 M8 GNG G2[Golgi]  (Golgi)

7376. KLMA 70104 M8 GLNG Golgi N linked glycosylation III sec MPoLII complex
   46.8 GDP-alpha-D-mannose[Golgi] + KLMA 70104 M8 GNG G2[Golgi] -> 46.8 GDP[Golgi] + KLMA 70104 M8 GNG G3[Golgi]  (Golgi)

7377. KLMA 70104 M8 GLNG Golgi N linked glycosylation II sec Mnn1p Mnn2p Mnn5p complex
   6 GDP-alpha-D-mannose[Golgi] + KLMA 70104 M8 GNG G3[Golgi] -> 6 GDP[Golgi] + KLMA 70104 M8 GNG G4[Golgi]  (Golgi)

7378. KLMA_70104_M8_GNG_G4 Mature
   KLMA 70104 M8 GNG G4[Golgi] -> KLMA 70104 M8 GNG G4 mature[Golgi]  (Golgi)

7379. KLMA_70145_ERAD2B
   KLMA_70145_misf -> KLMA_70145_misf_G1  (endoplasmic reticulum)

7380. KLMA_70145_ER no real function3
   KLMA_70145_misf_G1 -> KLMA_70145_misf_G2  (endoplasmic reticulum)

7381. KLMA_70145_ER no real function4
   KLMA_70145_misf_G2 -> KLMA_70145_misf_G3  (endoplasmic reticulum)

7382. KLMA 70145 GPImisfoldII
   KLMA_70145_misf_G3 -> KLMA_70145_misf_G4  (endoplasmic reticulum)

7383. KLMA_70145_Survaliancecplx formation of misfoled protein_Yos9p_Hrd3p_Hrd1p_Usa1p_Der1p
   KLMA_70145_misf_G4 -> KLMA_70145_misf_G5  (endoplasmic reticulum)

7384. KLMA 70145 ERAD sec Dsk2p Rad23p Uba1p complex
   KLMA 70145 misf G6 -> KLMA 70145 misfolding  (cytoplasm)

7385. KLMA_70145_degradation_misfolding_c
   KLMA 70145 misfolding -> KLMA 70145 subunit  (cytoplasm)

7386. r_KLMA_70145_subunit_degradation
   876 ATP + 876 H2O + KLMA 70145 subunit -> 876 H+ + 876 ADP + 876 phosphate + 46 L-glycine + 42 L-serine + 35 L-glutamate + 19 L-glutamine + 32 L-aspartate + 57 L-alanine + 27 L-asparagine + 41 L-arginine + 29 L-threonine + 15 L-cysteine + 15 L-tryptophan + 23 L-methionine + 65 L-leucine + 42 L-valine + 40 L-isoleucine + 29 L-lysine + 28 L-proline + 13 L-histidine + 56 L-phenylalanine + 21 L-tyrosine  (cytoplasm)

7387. KLMA_70145_cycle_accumulation
   KLMA_70145_misf -> KLMA_70145_misf2  (endoplasmic reticulum)

7388. KLMA_70145 Mature
   KLMA_70145[Golgi] -> KLMA 70145 mature[Golgi]  (Golgi)

7389. KLMA 70152 OG M1 M9 ERAD2B
   KLMA_70152_OG_M1_M9_misf -> KLMA_70152_OG_M1_M9_misf_G1  (endoplasmic reticulum)

7390. KLMA 70152 OG M1 M9 GPImisfoldII
   KLMA_70152_OG_M1_M9_misf_G3 -> KLMA_70152_OG_M1_M9_misf_G4  (endoplasmic reticulum)

7391. KLMA_70152_OG_M1_M9_Survaliancecplx formation of misfoled protein_Yos9p_Hrd3p_Hrd1p_Usa1p_Der1p
   KLMA_70152_OG_M1_M9_misf_G4 -> KLMA_70152_OG_M1_M9_misf_G5  (endoplasmic reticulum)

7392. KLMA_70152_degradation_misfolding_c
   KLMA 70152 misfolding -> KLMA 70152 subunit  (cytoplasm)

7393. r_KLMA_70152_subunit_degradation
   578 ATP + 578 H2O + KLMA 70152 subunit -> 578 H+ + 578 ADP + 578 phosphate + 27 L-glycine + 51 L-serine + 14 L-glutamate + 14 L-glutamine + 12 L-aspartate + 30 L-alanine + 14 L-asparagine + 10 L-arginine + 25 L-threonine + 12 L-cysteine + 3 L-tryptophan + 10 L-methionine + 57 L-leucine + 36 L-valine + 41 L-isoleucine + 14 L-lysine + 19 L-proline + 15 L-histidine + 27 L-phenylalanine + 15 L-tyrosine  (cytoplasm)

7394. KLMA 70152 OG M1 M9 cycle accumulation
   KLMA_70152_OG_M1_M9_misf -> KLMA_70152_OG_M1_M9_misf2  (endoplasmic reticulum)

7395. KLMA 70152 OG M1 M8 GLNG Golgi N linked glycosylation I sec Och1p complex
   GDP-alpha-D-mannose[Golgi] + KLMA 70152 OG M1 M8[Golgi] -> GDP[Golgi] + KLMA 70152 OG M1 M8 GNG G1[Golgi]  (Golgi)

7396. KLMA 70152 OG M1 M8 GLNG Golgi N linked glycosylation II sec MPOLI complex
   GDP-alpha-D-mannose[Golgi] + KLMA 70152 OG M1 M8 GNG G1[Golgi] -> GDP[Golgi] + KLMA 70152 OG M1 M8 GNG G2[Golgi]  (Golgi)

7397. KLMA 70152 OG M1 M8 GLNG Golgi N linked glycosylation III sec MPoLII complex
   7.8 GDP-alpha-D-mannose[Golgi] + KLMA 70152 OG M1 M8 GNG G2[Golgi] -> 7.8 GDP[Golgi] + KLMA 70152 OG M1 M8 GNG G3[Golgi]  (Golgi)

7398. KLMA 70152 OG M1 M8 GLNG Golgi N linked glycosylation II sec Mnn1p Mnn2p Mnn5p complex
   GDP-alpha-D-mannose[Golgi] + KLMA 70152 OG M1 M8 GNG G3[Golgi] -> GDP[Golgi] + KLMA 70152 OG M1 M8 GNG G4[Golgi]  (Golgi)

7399. KLMA 70152 OG M1 M8 GNG G4 GLOG Golgi O linked manosylation I sec Kre2p ktr1p ktr3p complex
   3 GDP-alpha-D-mannose[Golgi] + KLMA 70152 OG M1 M8 GNG G4[Golgi] -> 3 GDP[Golgi] + KLMA 70152 OG M1 M8 GNG G4 GOG G1[Golgi]  (Golgi)

7400. KLMA 70152 OG M1 M8 GNG G4 GLOG Golgi O linked manosylation II sec Mnn1p complex
   2 GDP-alpha-D-mannose[Golgi] + KLMA 70152 OG M1 M8 GNG G4 GOG G1[Golgi] -> 2 GDP[Golgi] + KLMA 70152 OG M1 M8 GNG G4 GOG G2[Golgi]  (Golgi)

7401. KLMA_70152_OG_M1_M8_GNG_G4_GOG_G2 Mature
   KLMA 70152 OG M1 M8 GNG G4 GOG G2[Golgi] -> KLMA 70152 OG M1 M8 GNG G4 GOG G2 mature[Golgi]  (Golgi)

7402. KLMA_70175 folding into m
   KLMA 70175 peptide -> KLMA 70175 folding  (mitochondrion)

7403. KLMA_70175 Misfolding
   KLMA 70175 folding -> KLMA 70175 misfolding  (mitochondrion)

7404. KLMA_70175 Misfolding
   KLMA 70175 misfolding -> KLMA 70175 subunit  (mitochondrion)

7405. KLMA_70184 folding into m
   KLMA 70184 peptide -> KLMA 70184 folding  (mitochondrion)

7406. KLMA_70184 Misfolding
   KLMA 70184 folding -> KLMA 70184 misfolding  (mitochondrion)

7407. KLMA_70184 Misfolding
   KLMA 70184 misfolding -> KLMA 70184 subunit  (mitochondrion)

7408. KLMA 70185 M9 ERAD2B
   KLMA_70185_M9_misf -> KLMA_70185_M9_misf_G1  (endoplasmic reticulum)

7409. KLMA 70185 M9 GPImisfoldII
   KLMA_70185_M9_misf_G3 -> KLMA_70185_M9_misf_G4  (endoplasmic reticulum)

7410. KLMA 70185 M9 sec Cue1p Ubc6p Ubc7p Hrd1p Hrd3p Der1p complex
   KLMA_70185_M9_misf_G4 -> KLMA_70185_M9_misf_G5  (endoplasmic reticulum)

7411. KLMA 70185 M9 ERADM2 sec Cue1p Ubc6p Ubc7p Doa10p complex
   KLMA_70185_M9_misf_G4 -> KLMA_70185_M9_misf_G5  (endoplasmic reticulum)

7412. KLMA_70185_degradation_misfolding_c
   KLMA 70185 misfolding -> KLMA 70185 subunit  (cytoplasm)

7413. r_KLMA_70185_subunit_degradation
   275 ATP + 275 H2O + KLMA 70185 subunit -> 275 H+ + 275 ADP + 275 phosphate + 10 L-glycine + 15 L-serine + 7 L-glutamate + 4 L-glutamine + 2 L-aspartate + 10 L-alanine + 12 L-asparagine + 8 L-arginine + 13 L-threonine + 6 L-cysteine + 7 L-tryptophan + 4 L-methionine + 27 L-leucine + 13 L-valine + 14 L-isoleucine + 13 L-lysine + 4 L-proline + 10 L-histidine + 17 L-phenylalanine + 17 L-tyrosine  (cytoplasm)

7414. KLMA 70185 M9 cycle accumulation
   KLMA_70185_M9_misf -> KLMA_70185_M9_misf2  (endoplasmic reticulum)

7415. KLMA 70185 M8 GLNG Golgi N linked glycosylation I sec Och1p complex
   GDP-alpha-D-mannose[Golgi] + KLMA 70185 M8[Golgi] -> GDP[Golgi] + KLMA 70185 M8 GNG G1[Golgi]  (Golgi)

7416. KLMA 70185 M8 GLNG Golgi N linked glycosylation II sec MPOLI complex
   GDP-alpha-D-mannose[Golgi] + KLMA 70185 M8 GNG G1[Golgi] -> GDP[Golgi] + KLMA 70185 M8 GNG G2[Golgi]  (Golgi)

7417. KLMA 70185 M8 GLNG Golgi N linked glycosylation III sec MPoLII complex
   7.8 GDP-alpha-D-mannose[Golgi] + KLMA 70185 M8 GNG G2[Golgi] -> 7.8 GDP[Golgi] + KLMA 70185 M8 GNG G3[Golgi]  (Golgi)

7418. KLMA 70185 M8 GLNG Golgi N linked glycosylation II sec Mnn1p Mnn2p Mnn5p complex
   GDP-alpha-D-mannose[Golgi] + KLMA 70185 M8 GNG G3[Golgi] -> GDP[Golgi] + KLMA 70185 M8 GNG G4[Golgi]  (Golgi)

7419. KLMA_70185_M8_GNG_G4 Mature
   KLMA 70185 M8 GNG G4[Golgi] -> KLMA 70185 M8 GNG G4 mature[Golgi]  (Golgi)

7420. KLMA_70186_ERAD2B
   KLMA_70186_misf -> KLMA_70186_misf_G1  (endoplasmic reticulum)

7421. KLMA_70186_ER no real function3
   KLMA_70186_misf_G1 -> KLMA_70186_misf_G2  (endoplasmic reticulum)

7422. KLMA_70186_ER no real function4
   KLMA_70186_misf_G2 -> KLMA_70186_misf_G3  (endoplasmic reticulum)

7423. KLMA 70186 GPImisfoldII
   KLMA_70186_misf_G3 -> KLMA_70186_misf_G4  (endoplasmic reticulum)

7424. KLMA_70186_Survaliancecplx formation of misfoled protein_Yos9p_Hrd3p_Hrd1p_Usa1p_Der1p
   KLMA_70186_misf_G4 -> KLMA_70186_misf_G5  (endoplasmic reticulum)

7425. KLMA 70186 ERAD sec Dsk2p Rad23p Uba1p complex
   KLMA 70186 misf G6 -> KLMA 70186 misfolding  (cytoplasm)

7426. KLMA_70186_degradation_misfolding_c
   KLMA 70186 misfolding -> KLMA 70186 subunit  (cytoplasm)

7427. r_KLMA_70186_subunit_degradation
   674 ATP + 674 H2O + KLMA 70186 subunit -> 674 H+ + 674 ADP + 674 phosphate + 48 L-glycine + 37 L-serine + 22 L-glutamate + 8 L-glutamine + 15 L-aspartate + 49 L-alanine + 25 L-asparagine + 15 L-arginine + 28 L-threonine + 14 L-cysteine + 14 L-tryptophan + 14 L-methionine + 47 L-leucine + 37 L-valine + 42 L-isoleucine + 20 L-lysine + 17 L-proline + 6 L-histidine + 40 L-phenylalanine + 22 L-tyrosine  (cytoplasm)

7428. KLMA_70186_cycle_accumulation
   KLMA_70186_misf -> KLMA_70186_misf2  (endoplasmic reticulum)

7429. KLMA_70186 Mature
   KLMA_70186[Golgi] -> KLMA 70186 mature[Golgi]  (Golgi)

7430. KLMA 70191 OG M1 M9 ERAD2B
   KLMA_70191_OG_M1_M9_misf -> KLMA_70191_OG_M1_M9_misf_G1  (endoplasmic reticulum)

7431. KLMA 70191 OG M1 M9 GPImisfoldII
   KLMA_70191_OG_M1_M9_misf_G3 -> KLMA_70191_OG_M1_M9_misf_G4  (endoplasmic reticulum)

7432. KLMA_70191_OG_M1_M9_Survaliancecplx formation of misfoled protein_Yos9p_Hrd3p_Hrd1p_Usa1p_Der1p
   KLMA_70191_OG_M1_M9_misf_G4 -> KLMA_70191_OG_M1_M9_misf_G5  (endoplasmic reticulum)

7433. KLMA_70191_degradation_misfolding_c
   KLMA 70191 misfolding -> KLMA 70191 subunit  (cytoplasm)

7434. r_KLMA_70191_subunit_degradation
   1465 ATP + 1465 H2O + KLMA 70191 subunit -> 1465 H+ + 1465 ADP + 1465 phosphate + 49 L-glycine + 102 L-serine + 61 L-glutamate + 39 L-glutamine + 64 L-aspartate + 59 L-alanine + 61 L-asparagine + 41 L-arginine + 87 L-threonine + 18 L-cysteine + 13 L-tryptophan + 32 L-methionine + 111 L-leucine + 89 L-valine + 76 L-isoleucine + 74 L-lysine + 37 L-proline + 21 L-histidine + 54 L-phenylalanine + 40 L-tyrosine  (cytoplasm)

7435. KLMA 70191 OG M1 M9 cycle accumulation
   KLMA_70191_OG_M1_M9_misf -> KLMA_70191_OG_M1_M9_misf2  (endoplasmic reticulum)

7436. KLMA 70191 OG M1 M8 GLNG Golgi N linked glycosylation I sec Och1p complex
   10 GDP-alpha-D-mannose[Golgi] + KLMA 70191 OG M1 M8[Golgi] -> 10 GDP[Golgi] + KLMA 70191 OG M1 M8 GNG G1[Golgi]  (Golgi)

7437. KLMA 70191 OG M1 M8 GLNG Golgi N linked glycosylation II sec MPOLI complex
   10 GDP-alpha-D-mannose[Golgi] + KLMA 70191 OG M1 M8 GNG G1[Golgi] -> 10 GDP[Golgi] + KLMA 70191 OG M1 M8 GNG G2[Golgi]  (Golgi)

7438. KLMA 70191 OG M1 M8 GLNG Golgi N linked glycosylation III sec MPoLII complex
   78 GDP-alpha-D-mannose[Golgi] + KLMA 70191 OG M1 M8 GNG G2[Golgi] -> 78 GDP[Golgi] + KLMA 70191 OG M1 M8 GNG G3[Golgi]  (Golgi)

7439. KLMA 70191 OG M1 M8 GLNG Golgi N linked glycosylation II sec Mnn1p Mnn2p Mnn5p complex
   10 GDP-alpha-D-mannose[Golgi] + KLMA 70191 OG M1 M8 GNG G3[Golgi] -> 10 GDP[Golgi] + KLMA 70191 OG M1 M8 GNG G4[Golgi]  (Golgi)

7440. KLMA 70191 OG M1 M8 GNG G4 GLOG Golgi O linked manosylation I sec Kre2p ktr1p ktr3p complex
   3 GDP-alpha-D-mannose[Golgi] + KLMA 70191 OG M1 M8 GNG G4[Golgi] -> 3 GDP[Golgi] + KLMA 70191 OG M1 M8 GNG G4 GOG G1[Golgi]  (Golgi)

7441. KLMA 70191 OG M1 M8 GNG G4 GLOG Golgi O linked manosylation II sec Mnn1p complex
   2 GDP-alpha-D-mannose[Golgi] + KLMA 70191 OG M1 M8 GNG G4 GOG G1[Golgi] -> 2 GDP[Golgi] + KLMA 70191 OG M1 M8 GNG G4 GOG G2[Golgi]  (Golgi)

7442. KLMA_70191_OG_M1_M8_GNG_G4_GOG_G2 Mature
   KLMA 70191 OG M1 M8 GNG G4 GOG G2[Golgi] -> KLMA 70191 OG M1 M8 GNG G4 GOG G2 mature[Golgi]  (Golgi)

7443. KLMA 70199 OG M1 M9 ERAD2B
   KLMA_70199_OG_M1_M9_misf -> KLMA_70199_OG_M1_M9_misf_G1  (endoplasmic reticulum)

7444. KLMA 70199 OG M1 M9 GPImisfoldII
   KLMA_70199_OG_M1_M9_misf_G3 -> KLMA_70199_OG_M1_M9_misf_G4  (endoplasmic reticulum)

7445. KLMA 70199 OG M1 M9 sec Cue1p Ubc6p Ubc7p Hrd1p Hrd3p Der1p complex
   KLMA_70199_OG_M1_M9_misf_G4 -> KLMA_70199_OG_M1_M9_misf_G5  (endoplasmic reticulum)

7446. KLMA 70199 OG M1 M9 ERADM2 sec Cue1p Ubc6p Ubc7p Doa10p complex
   KLMA_70199_OG_M1_M9_misf_G4 -> KLMA_70199_OG_M1_M9_misf_G5  (endoplasmic reticulum)

7447. KLMA_70199_degradation_misfolding_c
   KLMA 70199 misfolding -> KLMA 70199 subunit  (cytoplasm)

7448. r_KLMA_70199_subunit_degradation
   672 ATP + 672 H2O + KLMA 70199 subunit -> 672 H+ + 672 ADP + 672 phosphate + 28 L-glycine + 38 L-serine + 16 L-glutamate + 13 L-glutamine + 22 L-aspartate + 36 L-alanine + 25 L-asparagine + 13 L-arginine + 45 L-threonine + 2 L-cysteine + 10 L-tryptophan + 13 L-methionine + 62 L-leucine + 35 L-valine + 35 L-isoleucine + 22 L-lysine + 26 L-proline + 9 L-histidine + 43 L-phenylalanine + 25 L-tyrosine  (cytoplasm)

7449. KLMA 70199 OG M1 M9 cycle accumulation
   KLMA_70199_OG_M1_M9_misf -> KLMA_70199_OG_M1_M9_misf2  (endoplasmic reticulum)

7450. KLMA 70199 OG M1 M8 GLNG Golgi N linked glycosylation I sec Och1p complex
   5 GDP-alpha-D-mannose[Golgi] + KLMA 70199 OG M1 M8[Golgi] -> 5 GDP[Golgi] + KLMA 70199 OG M1 M8 GNG G1[Golgi]  (Golgi)

7451. KLMA 70199 OG M1 M8 GLNG Golgi N linked glycosylation II sec MPOLI complex
   5 GDP-alpha-D-mannose[Golgi] + KLMA 70199 OG M1 M8 GNG G1[Golgi] -> 5 GDP[Golgi] + KLMA 70199 OG M1 M8 GNG G2[Golgi]  (Golgi)

7452. KLMA 70199 OG M1 M8 GLNG Golgi N linked glycosylation III sec MPoLII complex
   39 GDP-alpha-D-mannose[Golgi] + KLMA 70199 OG M1 M8 GNG G2[Golgi] -> 39 GDP[Golgi] + KLMA 70199 OG M1 M8 GNG G3[Golgi]  (Golgi)

7453. KLMA 70199 OG M1 M8 GLNG Golgi N linked glycosylation II sec Mnn1p Mnn2p Mnn5p complex
   5 GDP-alpha-D-mannose[Golgi] + KLMA 70199 OG M1 M8 GNG G3[Golgi] -> 5 GDP[Golgi] + KLMA 70199 OG M1 M8 GNG G4[Golgi]  (Golgi)

7454. KLMA 70199 OG M1 M8 GNG G4 GLOG Golgi O linked manosylation I sec Kre2p ktr1p ktr3p complex
   3 GDP-alpha-D-mannose[Golgi] + KLMA 70199 OG M1 M8 GNG G4[Golgi] -> 3 GDP[Golgi] + KLMA 70199 OG M1 M8 GNG G4 GOG G1[Golgi]  (Golgi)

7455. KLMA 70199 OG M1 M8 GNG G4 GLOG Golgi O linked manosylation II sec Mnn1p complex
   2 GDP-alpha-D-mannose[Golgi] + KLMA 70199 OG M1 M8 GNG G4 GOG G1[Golgi] -> 2 GDP[Golgi] + KLMA 70199 OG M1 M8 GNG G4 GOG G2[Golgi]  (Golgi)

7456. KLMA_70199_OG_M1_M8_GNG_G4_GOG_G2 Mature
   KLMA 70199 OG M1 M8 GNG G4 GOG G2[Golgi] -> KLMA 70199 OG M1 M8 GNG G4 GOG G2 mature[Golgi]  (Golgi)

7457. KLMA 70202 M9 ERAD2B
   KLMA_70202_M9_misf -> KLMA_70202_M9_misf_G1  (endoplasmic reticulum)

7458. KLMA 70202 M9 GPImisfoldII
   KLMA_70202_M9_misf_G3 -> KLMA_70202_M9_misf_G4  (endoplasmic reticulum)

7459. KLMA_70202_M9_Survaliancecplx formation of misfoled protein_Yos9p_Hrd3p_Hrd1p_Usa1p_Der1p
   KLMA_70202_M9_misf_G4 -> KLMA_70202_M9_misf_G5  (endoplasmic reticulum)

7460. KLMA_70202_degradation_misfolding_c
   KLMA 70202 misfolding -> KLMA 70202 subunit  (cytoplasm)

7461. r_KLMA_70202_subunit_degradation
   211 ATP + 211 H2O + KLMA 70202 subunit -> 211 H+ + 211 ADP + 211 phosphate + 7 L-glycine + 16 L-serine + 18 L-glutamate + 8 L-glutamine + 5 L-aspartate + 21 L-alanine + 7 L-asparagine + 7 L-arginine + 2 L-threonine + 4 L-methionine + 17 L-leucine + 8 L-valine + 7 L-isoleucine + 13 L-lysine + 10 L-proline + L-histidine + 6 L-phenylalanine + 7 L-tyrosine  (cytoplasm)

7462. KLMA 70202 M9 cycle accumulation
   KLMA_70202_M9_misf -> KLMA_70202_M9_misf2  (endoplasmic reticulum)

7463. KLMA 70202 M8 GLNG Golgi N linked glycosylation I sec Och1p complex
   GDP-alpha-D-mannose[Golgi] + KLMA 70202 M8[Golgi] -> GDP[Golgi] + KLMA 70202 M8 GNG G1[Golgi]  (Golgi)

7464. KLMA 70202 M8 GLNG Golgi N linked glycosylation II sec MPOLI complex
   GDP-alpha-D-mannose[Golgi] + KLMA 70202 M8 GNG G1[Golgi] -> GDP[Golgi] + KLMA 70202 M8 GNG G2[Golgi]  (Golgi)

7465. KLMA 70202 M8 GLNG Golgi N linked glycosylation III sec MPoLII complex
   7.8 GDP-alpha-D-mannose[Golgi] + KLMA 70202 M8 GNG G2[Golgi] -> 7.8 GDP[Golgi] + KLMA 70202 M8 GNG G3[Golgi]  (Golgi)

7466. KLMA 70202 M8 GLNG Golgi N linked glycosylation II sec Mnn1p Mnn2p Mnn5p complex
   GDP-alpha-D-mannose[Golgi] + KLMA 70202 M8 GNG G3[Golgi] -> GDP[Golgi] + KLMA 70202 M8 GNG G4[Golgi]  (Golgi)

7467. KLMA_70202_M8_GNG_G4 Mature
   KLMA 70202 M8 GNG G4[Golgi] -> KLMA 70202 M8 GNG G4 mature[Golgi]  (Golgi)

7468. KLMA_70214_ERAD2B
   KLMA_70214_misf -> KLMA_70214_misf_G1  (endoplasmic reticulum)

7469. KLMA_70214_ER no real function3
   KLMA_70214_misf_G1 -> KLMA_70214_misf_G2  (endoplasmic reticulum)

7470. KLMA_70214_ER no real function4
   KLMA_70214_misf_G2 -> KLMA_70214_misf_G3  (endoplasmic reticulum)

7471. KLMA 70214 GPImisfoldII
   KLMA_70214_misf_G3 -> KLMA_70214_misf_G4  (endoplasmic reticulum)

7472. KLMA_70214_Survaliancecplx formation of misfoled protein_Yos9p_Hrd3p_Hrd1p_Usa1p_Der1p
   KLMA_70214_misf_G4 -> KLMA_70214_misf_G5  (endoplasmic reticulum)

7473. KLMA 70214 ERAD sec Dsk2p Rad23p Uba1p complex
   KLMA 70214 misf G6 -> KLMA 70214 misfolding  (cytoplasm)

7474. KLMA_70214_degradation_misfolding_c
   KLMA 70214 misfolding -> KLMA 70214 subunit  (cytoplasm)

7475. r_KLMA_70214_subunit_degradation
   742 ATP + 742 H2O + KLMA 70214 subunit -> 742 H+ + 742 ADP + 742 phosphate + 43 L-glycine + 48 L-serine + 19 L-glutamate + 18 L-glutamine + 17 L-aspartate + 47 L-alanine + 21 L-asparagine + 18 L-arginine + 28 L-threonine + 19 L-cysteine + 9 L-tryptophan + 13 L-methionine + 62 L-leucine + 43 L-valine + 46 L-isoleucine + 23 L-lysine + 24 L-proline + 7 L-histidine + 40 L-phenylalanine + 27 L-tyrosine  (cytoplasm)

7476. KLMA_70214_cycle_accumulation
   KLMA_70214_misf -> KLMA_70214_misf2  (endoplasmic reticulum)

7477. KLMA_70214 Mature
   KLMA_70214[Golgi] -> KLMA 70214 mature[Golgi]  (Golgi)

7478. KLMA 70216 OG M1 ERAD2B
   KLMA_70216_OG_M1_misf -> KLMA_70216_OG_M1_misf_G1  (endoplasmic reticulum)

7479. KLMA_70216_OG_M1_ER no real function3
   KLMA_70216_OG_M1_misf_G1 -> KLMA_70216_OG_M1_misf_G2  (endoplasmic reticulum)

7480. KLMA_70216_OG_M1_ER no real function4
   KLMA_70216_OG_M1_misf_G2 -> KLMA_70216_OG_M1_misf_G3  (endoplasmic reticulum)

7481. KLMA 70216 OG M1 GPImisfoldII
   KLMA_70216_OG_M1_misf_G3 -> KLMA_70216_OG_M1_misf_G4  (endoplasmic reticulum)

7482. KLMA_70216_OG_M1_Survaliancecplx formation of misfoled protein_Yos9p_Hrd3p_Hrd1p_Usa1p_Der1p
   KLMA_70216_OG_M1_misf_G4 -> KLMA_70216_OG_M1_misf_G5  (endoplasmic reticulum)

7483. KLMA_70216_degradation_misfolding_c
   KLMA 70216 misfolding -> KLMA 70216 subunit  (cytoplasm)

7484. r_KLMA_70216_subunit_degradation
   187 ATP + 187 H2O + KLMA 70216 subunit -> 187 H+ + 187 ADP + 187 phosphate + 22 L-glycine + 14 L-serine + 3 L-glutamate + L-glutamine + 2 L-aspartate + 11 L-alanine + 2 L-asparagine + 3 L-arginine + 4 L-threonine + 5 L-cysteine + 7 L-methionine + 18 L-leucine + 14 L-valine + 16 L-isoleucine + 4 L-lysine + 4 L-proline + 2 L-histidine + 8 L-phenylalanine + 5 L-tyrosine  (cytoplasm)

7485. KLMA 70216 OG M1 cycle accumulation
   KLMA_70216_OG_M1_misf -> KLMA_70216_OG_M1_misf2  (endoplasmic reticulum)

7486. KLMA 70216 OG M1 GLOG Golgi O linked manosylation I sec Kre2p ktr1p ktr3p complex
   3 GDP-alpha-D-mannose[Golgi] + KLMA 70216 OG M1[Golgi] -> 3 GDP[Golgi] + KLMA 70216 OG M1 GOG G1[Golgi]  (Golgi)

7487. KLMA 70216 OG M1 GLOG Golgi O linked manosylation II sec Mnn1p complex
   2 GDP-alpha-D-mannose[Golgi] + KLMA 70216 OG M1 GOG G1[Golgi] -> 2 GDP[Golgi] + KLMA 70216 OG M1 GOG G2[Golgi]  (Golgi)

7488. KLMA_70216_OG_M1_GOG_G2 Mature
   KLMA 70216 OG M1 GOG G2[Golgi] -> KLMA 70216 OG M1 GOG G2 mature[Golgi]  (Golgi)

7489. KLMA 70218 GPI G6 ERAD2B
   KLMA_70218_GPI_G6_misf -> KLMA_70218_GPI_G6_misf_G1  (endoplasmic reticulum)

7490. KLMA_70218_GPI_G6_ER no real function3
   KLMA_70218_GPI_G6_misf_G1 -> KLMA_70218_GPI_G6_misf_G2  (endoplasmic reticulum)

7491. KLMA_70218_GPI_G6_ER no real function4
   KLMA_70218_GPI_G6_misf_G2 -> KLMA_70218_GPI_G6_misf_G3  (endoplasmic reticulum)

7492. KLMA_70218_GPI_G6_Survaliancecplx formation of misfoled protein_Yos9p_Hrd3p_Hrd1p_Usa1p_Der1p
   KLMA_70218_GPI_G6_misf_G4 -> KLMA_70218_GPI_G6_misf_G5  (endoplasmic reticulum)

7493. KLMA 70218 GPI G6 ERAD sec Dsk2p Rad23p Uba1p complex
   KLMA 70218 GPI G6 misf G6 -> KLMA 70218 misfolding  (cytoplasm)

7494. KLMA_70218_degradation_misfolding_c
   KLMA 70218 misfolding -> KLMA 70218 subunit  (cytoplasm)

7495. r_KLMA_70218_subunit_degradation
   370 ATP + 370 H2O + KLMA 70218 subunit -> 370 H+ + 370 ADP + 370 phosphate + 13 L-glycine + 10 L-serine + 27 L-glutamate + 35 L-glutamine + 14 L-aspartate + 30 L-alanine + 22 L-asparagine + 18 L-arginine + 8 L-threonine + L-cysteine + 7 L-methionine + 21 L-leucine + 22 L-valine + 21 L-isoleucine + 15 L-lysine + 4 L-proline + 5 L-histidine + 5 L-phenylalanine + 8 L-tyrosine  (cytoplasm)

7496. KLMA 70218 GPI G6 cycle accumulation
   KLMA_70218_GPI_G6_misf -> KLMA_70218_GPI_G6_misf2  (endoplasmic reticulum)

7497. KLMA_70218_GPI_G6 Mature
   KLMA 70218 GPI G6[Golgi] -> KLMA 70218 GPI G6 mature[Golgi]  (Golgi)

7498. KLMA 70223 M9 ERAD2B
   KLMA_70223_M9_misf -> KLMA_70223_M9_misf_G1  (endoplasmic reticulum)

7499. KLMA 70223 M9 GPImisfoldII
   KLMA_70223_M9_misf_G3 -> KLMA_70223_M9_misf_G4  (endoplasmic reticulum)

7500. KLMA 70223 M9 sec Cue1p Ubc6p Ubc7p Hrd1p Hrd3p Der1p complex
   KLMA_70223_M9_misf_G4 -> KLMA_70223_M9_misf_G5  (endoplasmic reticulum)

7501. KLMA 70223 M9 ERADM2 sec Cue1p Ubc6p Ubc7p Doa10p complex
   KLMA_70223_M9_misf_G4 -> KLMA_70223_M9_misf_G5  (endoplasmic reticulum)

7502. KLMA_70223_degradation_misfolding_c
   KLMA 70223 misfolding -> KLMA 70223 subunit  (cytoplasm)

7503. r_KLMA_70223_subunit_degradation
   382 ATP + 382 H2O + KLMA 70223 subunit -> 382 H+ + 382 ADP + 382 phosphate + 19 L-glycine + 22 L-serine + 20 L-glutamate + 3 L-glutamine + 21 L-aspartate + 17 L-alanine + 12 L-asparagine + 16 L-arginine + 13 L-threonine + 2 L-cysteine + 3 L-tryptophan + 9 L-methionine + 31 L-leucine + 24 L-valine + 23 L-isoleucine + 24 L-lysine + 7 L-proline + 8 L-histidine + 13 L-phenylalanine + 8 L-tyrosine  (cytoplasm)

7504. KLMA 70223 M9 cycle accumulation
   KLMA_70223_M9_misf -> KLMA_70223_M9_misf2  (endoplasmic reticulum)

7505. KLMA 70223 M8 GLNG Golgi N linked glycosylation I sec Och1p complex
   2 GDP-alpha-D-mannose[Golgi] + KLMA 70223 M8[Golgi] -> 2 GDP[Golgi] + KLMA 70223 M8 GNG G1[Golgi]  (Golgi)

7506. KLMA 70223 M8 GLNG Golgi N linked glycosylation II sec MPOLI complex
   2 GDP-alpha-D-mannose[Golgi] + KLMA 70223 M8 GNG G1[Golgi] -> 2 GDP[Golgi] + KLMA 70223 M8 GNG G2[Golgi]  (Golgi)

7507. KLMA 70223 M8 GLNG Golgi N linked glycosylation III sec MPoLII complex
   15.6 GDP-alpha-D-mannose[Golgi] + KLMA 70223 M8 GNG G2[Golgi] -> 15.6 GDP[Golgi] + KLMA 70223 M8 GNG G3[Golgi]  (Golgi)

7508. KLMA 70223 M8 GLNG Golgi N linked glycosylation II sec Mnn1p Mnn2p Mnn5p complex
   2 GDP-alpha-D-mannose[Golgi] + KLMA 70223 M8 GNG G3[Golgi] -> 2 GDP[Golgi] + KLMA 70223 M8 GNG G4[Golgi]  (Golgi)

7509. KLMA_70223_M8_GNG_G4 Mature
   KLMA 70223 M8 GNG G4[Golgi] -> KLMA 70223 M8 GNG G4 mature[Golgi]  (Golgi)

7510. KLMA_70223_M8_GNG_G4_mature_GLER3_final demand
   KLMA_70223_mature -> KLMA_70223_folding  (endoplasmic reticulum)

7511. KLMA 70251 OG M1 ERAD2B
   KLMA_70251_OG_M1_misf -> KLMA_70251_OG_M1_misf_G1  (endoplasmic reticulum)

7512. KLMA_70251_OG_M1_ER no real function3
   KLMA_70251_OG_M1_misf_G1 -> KLMA_70251_OG_M1_misf_G2  (endoplasmic reticulum)

7513. KLMA_70251_OG_M1_ER no real function4
   KLMA_70251_OG_M1_misf_G2 -> KLMA_70251_OG_M1_misf_G3  (endoplasmic reticulum)

7514. KLMA 70251 OG M1 GPImisfoldII
   KLMA_70251_OG_M1_misf_G3 -> KLMA_70251_OG_M1_misf_G4  (endoplasmic reticulum)

7515. KLMA 70251 OG M1 sec Cue1p Ubc6p Ubc7p Hrd1p Hrd3p Der1p complex
   KLMA_70251_OG_M1_misf_G4 -> KLMA_70251_OG_M1_misf_G5  (endoplasmic reticulum)

7516. KLMA 70251 OG M1 ERADM2 sec Cue1p Ubc6p Ubc7p Doa10p complex
   KLMA_70251_OG_M1_misf_G4 -> KLMA_70251_OG_M1_misf_G5  (endoplasmic reticulum)

7517. KLMA_70251_degradation_misfolding_c
   KLMA 70251 misfolding -> KLMA 70251 subunit  (cytoplasm)

7518. r_KLMA_70251_subunit_degradation
   692 ATP + 692 H2O + KLMA 70251 subunit -> 692 H+ + 692 ADP + 692 phosphate + 46 L-glycine + 25 L-serine + 42 L-glutamate + 15 L-glutamine + 37 L-aspartate + 31 L-alanine + 20 L-asparagine + 19 L-arginine + 35 L-threonine + 3 L-cysteine + 12 L-tryptophan + 14 L-methionine + 47 L-leucine + 17 L-valine + 33 L-isoleucine + 37 L-lysine + 33 L-proline + 13 L-histidine + 27 L-phenylalanine + 28 L-tyrosine  (cytoplasm)

7519. KLMA 70251 OG M1 cycle accumulation
   KLMA_70251_OG_M1_misf -> KLMA_70251_OG_M1_misf2  (endoplasmic reticulum)

7520. KLMA 70251 OG M1 GLOG Golgi O linked manosylation I sec Kre2p ktr1p ktr3p complex
   3 GDP-alpha-D-mannose[Golgi] + KLMA 70251 OG M1[Golgi] -> 3 GDP[Golgi] + KLMA 70251 OG M1 GOG G1[Golgi]  (Golgi)

7521. KLMA 70251 OG M1 GLOG Golgi O linked manosylation II sec Mnn1p complex
   2 GDP-alpha-D-mannose[Golgi] + KLMA 70251 OG M1 GOG G1[Golgi] -> 2 GDP[Golgi] + KLMA 70251 OG M1 GOG G2[Golgi]  (Golgi)

7522. KLMA_70251_OG_M1_GOG_G2 Mature
   KLMA 70251 OG M1 GOG G2[Golgi] -> KLMA 70251 OG M1 GOG G2 mature[Golgi]  (Golgi)

7523. KLMA_70251_OG_M1_GOG_G2_mature_GLER3_final demand
   KLMA_70251_mature -> KLMA_70251_folding  (endoplasmic reticulum)

7524. KLMA_70261 folding into mm
   KLMA_70261_peptide -> KLMA_70261_folding  (mitochondrial membrane)

7525. KLMA_70261 Misfolding
   KLMA_70261_folding -> KLMA_70261_misfolding  (mitochondrial membrane)

7526. KLMA_70261 Misfolding
   KLMA_70261_misfolding -> KLMA_70261_subunit  (mitochondrial membrane)

7527. KLMA 70262 M9 ERAD2B
   KLMA_70262_M9_misf -> KLMA_70262_M9_misf_G1  (endoplasmic reticulum)

7528. KLMA 70262 M9 GPImisfoldII
   KLMA_70262_M9_misf_G3 -> KLMA_70262_M9_misf_G4  (endoplasmic reticulum)

7529. KLMA 70262 M9 sec Cue1p Ubc6p Ubc7p Hrd1p Hrd3p Der1p complex
   KLMA_70262_M9_misf_G4 -> KLMA_70262_M9_misf_G5  (endoplasmic reticulum)

7530. KLMA 70262 M9 ERADM2 sec Cue1p Ubc6p Ubc7p Doa10p complex
   KLMA_70262_M9_misf_G4 -> KLMA_70262_M9_misf_G5  (endoplasmic reticulum)

7531. KLMA_70262_degradation_misfolding_c
   KLMA 70262 misfolding -> KLMA 70262 subunit  (cytoplasm)

7532. r_KLMA_70262_subunit_degradation
   375 ATP + 375 H2O + KLMA 70262 subunit -> 375 H+ + 375 ADP + 375 phosphate + 20 L-glycine + 22 L-serine + 18 L-glutamate + 4 L-glutamine + 15 L-aspartate + 9 L-alanine + 12 L-asparagine + 9 L-arginine + 22 L-threonine + L-cysteine + 4 L-tryptophan + 8 L-methionine + 31 L-leucine + 22 L-valine + 22 L-isoleucine + 22 L-lysine + 15 L-proline + 8 L-histidine + 14 L-phenylalanine + 12 L-tyrosine  (cytoplasm)

7533. KLMA 70262 M9 cycle accumulation
   KLMA_70262_M9_misf -> KLMA_70262_M9_misf2  (endoplasmic reticulum)

7534. KLMA 70262 M8 GLNG Golgi N linked glycosylation I sec Och1p complex
   3 GDP-alpha-D-mannose[Golgi] + KLMA 70262 M8[Golgi] -> 3 GDP[Golgi] + KLMA 70262 M8 GNG G1[Golgi]  (Golgi)

7535. KLMA 70262 M8 GLNG Golgi N linked glycosylation II sec MPOLI complex
   3 GDP-alpha-D-mannose[Golgi] + KLMA 70262 M8 GNG G1[Golgi] -> 3 GDP[Golgi] + KLMA 70262 M8 GNG G2[Golgi]  (Golgi)

7536. KLMA 70262 M8 GLNG Golgi N linked glycosylation III sec MPoLII complex
   23.4 GDP-alpha-D-mannose[Golgi] + KLMA 70262 M8 GNG G2[Golgi] -> 23.4 GDP[Golgi] + KLMA 70262 M8 GNG G3[Golgi]  (Golgi)

7537. KLMA 70262 M8 GLNG Golgi N linked glycosylation II sec Mnn1p Mnn2p Mnn5p complex
   3 GDP-alpha-D-mannose[Golgi] + KLMA 70262 M8 GNG G3[Golgi] -> 3 GDP[Golgi] + KLMA 70262 M8 GNG G4[Golgi]  (Golgi)

7538. KLMA_70262_M8_GNG_G4 Mature
   KLMA 70262 M8 GNG G4[Golgi] -> KLMA 70262 M8 GNG G4 mature[Golgi]  (Golgi)

7539. KLMA_70262_M8_GNG_G4_mature_GLER3_final demand
   KLMA_70262_mature -> KLMA_70262_folding  (endoplasmic reticulum)

7540. KLMA_70286 folding into m
   KLMA 70286 peptide -> KLMA 70286 folding  (mitochondrion)

7541. KLMA_70286 Misfolding
   KLMA 70286 folding -> KLMA 70286 misfolding  (mitochondrion)

7542. KLMA_70286 Misfolding
   KLMA 70286 misfolding -> KLMA 70286 subunit  (mitochondrion)

7543. KLMA 70289 M9 ERAD2B
   KLMA_70289_M9_misf -> KLMA_70289_M9_misf_G1  (endoplasmic reticulum)

7544. KLMA 70289 M9 GPImisfoldII
   KLMA_70289_M9_misf_G3 -> KLMA_70289_M9_misf_G4  (endoplasmic reticulum)

7545. KLMA_70289_M9_Survaliancecplx formation of misfoled protein_Yos9p_Hrd3p_Hrd1p_Usa1p_Der1p
   KLMA_70289_M9_misf_G4 -> KLMA_70289_M9_misf_G5  (endoplasmic reticulum)

7546. KLMA_70289_degradation_misfolding_c
   KLMA 70289 misfolding -> KLMA 70289 subunit  (cytoplasm)

7547. r_KLMA_70289_subunit_degradation
   559 ATP + 559 H2O + KLMA 70289 subunit -> 559 H+ + 559 ADP + 559 phosphate + 48 L-glycine + 25 L-serine + 14 L-glutamate + 9 L-glutamine + 19 L-aspartate + 37 L-alanine + 18 L-asparagine + 13 L-arginine + 25 L-threonine + 13 L-cysteine + 16 L-tryptophan + 12 L-methionine + 40 L-leucine + 35 L-valine + 25 L-isoleucine + 16 L-lysine + 12 L-proline + 7 L-histidine + 27 L-phenylalanine + 20 L-tyrosine  (cytoplasm)

7548. KLMA 70289 M9 cycle accumulation
   KLMA_70289_M9_misf -> KLMA_70289_M9_misf2  (endoplasmic reticulum)

7549. KLMA 70289 M8 GLNG Golgi N linked glycosylation I sec Och1p complex
   3 GDP-alpha-D-mannose[Golgi] + KLMA 70289 M8[Golgi] -> 3 GDP[Golgi] + KLMA 70289 M8 GNG G1[Golgi]  (Golgi)

7550. KLMA 70289 M8 GLNG Golgi N linked glycosylation II sec MPOLI complex
   3 GDP-alpha-D-mannose[Golgi] + KLMA 70289 M8 GNG G1[Golgi] -> 3 GDP[Golgi] + KLMA 70289 M8 GNG G2[Golgi]  (Golgi)

7551. KLMA 70289 M8 GLNG Golgi N linked glycosylation III sec MPoLII complex
   23.4 GDP-alpha-D-mannose[Golgi] + KLMA 70289 M8 GNG G2[Golgi] -> 23.4 GDP[Golgi] + KLMA 70289 M8 GNG G3[Golgi]  (Golgi)

7552. KLMA 70289 M8 GLNG Golgi N linked glycosylation II sec Mnn1p Mnn2p Mnn5p complex
   3 GDP-alpha-D-mannose[Golgi] + KLMA 70289 M8 GNG G3[Golgi] -> 3 GDP[Golgi] + KLMA 70289 M8 GNG G4[Golgi]  (Golgi)

7553. KLMA_70289_M8_GNG_G4 Mature
   KLMA 70289 M8 GNG G4[Golgi] -> KLMA 70289 M8 GNG G4 mature[Golgi]  (Golgi)

7554. KLMA 70295 M9 ERAD2B
   KLMA_70295_M9_misf -> KLMA_70295_M9_misf_G1  (endoplasmic reticulum)

7555. KLMA 70295 M9 GPImisfoldII
   KLMA_70295_M9_misf_G3 -> KLMA_70295_M9_misf_G4  (endoplasmic reticulum)